Chloroalkane and chloroalkene degradation in Staphylococcus sp. SM9054
Subsystem of 2807624.3 (emmamglass/PATHGENN), a genome-scale metabolic model of Staphylococcus sp. SM9054. It holds 4 reactions and 8 genes.
The model file names no subsystems; reactions are grouped by the subsystem or pathway that their identifiers have in BiGG, VMH, KEGG or MetaCyc, so a group may be only a fragment of its pathway.
Identifiers like sah:SaurJH1_0643 are KEGG genes, often of other species, which seem to stand in for this genome's matching genes.

1. cis-3-Chloro-2-propene-1-ol:NAD+ oxidoreductase (rxn14089_c), EC 1.1.1.1
   cis-3-Chloro-2-propene-1-ol + NAD ⇌ cis-3-Chloroallyl aldehyde + NADH + H+  (cytosol)
   Genes: sah:SaurJH1_0643 or sau:SA0143 or reh:H16_B1699 or ene:ENT_01630

2. rxn06890 (rxn06890_c), EC 1.2.1.3
   H2O + cis-3-Chloroallyl aldehyde → cis-3-Chloroacrylic acid + 3 H+  (cytosol)
   Genes: sau:SA0162 or sam:MW2046 or sam:MW1861

3. Chloroacetaldehyde:NAD+ oxidoreductase (rxn03598_c), EC 1.2.1.-, 1.2.1.3
   2-Chloroethanal + H2O + NAD ⇌ Chloroacetic acid + NADH + 2 H+  (cytosol)
   Genes: sau:SA0162 or sam:MW2046 or sam:MW1861

4. Reduced Ferredoxin:Acetylene Oxidoreductase (Atp-Hydrolysing) (rxn06926_c), EC 1.18.6.1
   Ethyne + H2O + ATP + H+ + Reducedferredoxin ⇌ Ethylene + ADP + Phosphate + Oxidizedferredoxin  (cytosol)
   Genes: mfs:MFS40622_1279